Tyrosine metabolism in an organism or community that the file does not name
Subsystem of P3_C8 (Mvgnu/glyclact), a genome-scale metabolic model of an organism or community that the file does not name. It holds 6 reactions and 4 genes.
The model file names no subsystems; reactions are grouped by the subsystem or pathway that their identifiers have in BiGG, VMH, KEGG or MetaCyc, so a group may be only a fragment of its pathway.

reaction | equation | compartment | EC | gene rule | PMID
34HPPOR: 4 Hydroxyphenylpyruvateoxygen oxidoreductase | 3-(4-Hydroxyphenyl)pyruvate + O2 => CO2 + Homogentisate | cytosol | 1.13.11.27 | BCBOFKEN_05845 | -
HGNTOR: Homogentisateoxygen 1 2 oxidoreductase  decyclizing | Homogentisate + O2 => 4 Maleylacetoacetate + H+ | cytosol | 1.13.11.5 | BCBOFKEN_05847 | -
MACACI: Maleylacetoacetate isomerase | 4 Maleylacetoacetate => 4 Fumarylacetoacetate | cytosol | 5.2.1.2 | - | -
FUMAC: Fumarylacetoacetase | 4 Fumarylacetoacetate + H2O => Acetoacetate + Fumarate + H+ | cytosol | 3.7.1.2 | BCBOFKEN_05846 | -
HHDDI: 2-hydroxyhepta-2,4-diene-1,7-dioate isomerase | 2-Hydroxyhepta-2-4-dienedioate <=> 2-Oxohept-3-ene-1,7-dioate | cytosol | - | BCBOFKEN_03698 | -
OHEDH: 2-oxo-hept-3-ene-1,7-dioate hydratase | 2-Oxohept-3-ene-1,7-dioate + H2O => 2,4-Dihydroxyhept-2-enedioate | cytosol | 4.2.1.- | - | -

Genes: BCBOFKEN_05845, BCBOFKEN_05846, BCBOFKEN_05847, BCBOFKEN_03698